One subsystem of Path2Models BMID000000141618, a genome-scale metabolic model of Nocardioides sp. (strain BAA-499 / JS614): 4 reactions and 6 genes.
The model assigns no subsystems; reactions are grouped by the KEGG pathway of their KEGG reaction, so a group may be only a fragment of its pathway. Arrows are two-way because the pipeline did not curate directions.

reaction | equation | compartment | EC | gene rule | PMID
FMNH2:NAD+ oxidoreductase | 2 H(+) + NADH(2-) + flavin mononucleotide ⇌ FMNH2 + NAD(+) | intracellular | 1.5.1.-, 1.5.1.29, 1.5.1.39, 1.5.1.41, 1.5.1.42 | Noca_2598 or MetaCyc_GH4V_436_MONOMER or MetaCyc_GH4V_591_MONOMER or MetaCyc_GH4V_630_MONOMER or MetaCyc_GH4V_1872_MONOMER or MetaCyc_GH4V_4599_MONOMER | -
R06696 | H2O + Dihydrokalafungin ⇌ dioxygen + 5-Deoxodihydrokalafungin | intracellular | - | - | -
R09308 | H2O + (S)-DNPA ⇌ 2-((1R,3S),-1',9'-dihydroxy-1'-methyl-10'-oxo-3',4',5',10'-tetrahydro-1H-benzo[g]isochromen-3'-yl)acetate | intracellular | 4.2.1.- | - | -
R09307 | (S)-4-(3'-acetyl-5'-hydroxy-4'-oxo-1',4'-dihydronapthalen-2'-yl)-3-hydroxybutanoate ⇌ 2-((1R,3S),-1',9'-dihydroxy-1'-methyl-10'-oxo-3',4',5',10'-tetrahydro-1H-benzo[g]isochromen-3'-yl)acetate | intracellular | - | - | -

Subsystem: Biosynthesis of type II polyketide products